# Streptomycin biosynthesis - Salmonella enterica subsp. enterica serovar Paratyphi C
KEGG pathway sei00521
Organism: Salmonella enterica subsp. enterica serovar Paratyphi C (Prokaryotes > Bacteria > Enterobacteria > Salmonella)
Derived from the reference map by orthology, which does not show that the pathway is active here.
Class: Metabolism > Biosynthesis of other secondary metabolites

Streptomycin is an aminocyclitol-aminoglycoside antibiotic produced by Streptomyces griseus. Streptomycin consists of aminocyclitol (streptidine), 6-deoxyhexose (streptose), and N-methyl-L-glucosamine moieties, which are formed by independent biosynthetic pathways. All of the moieties are derived from D-glucose. The streptidine moiety is synthesized via myo-inositol, which is then oxidized at C-1 and transaminated to give scyllo-inosamine. After phosphorylation, the compound is transamidinated by arginine. The same procedure is repeated at the C-3 position. The streptose moiety is made from D-glucose via a dTDP-glucose pathway. The exact biosynthetic route for the N-methyl-L-glucosamine moiety is unknown, though the biosynthetic gene cluster have been proposed.

dTDP-L-Rha biosynthesis, Glc-1P => dTDP-L-Rha (module M00793, partly present):
1. D-Glucose 1-phosphate => dTDP-glucose. dTTP + D-Glucose 1-phosphate <=> Diphosphate + dTDP-glucose (R02328, EC 2.7.7.24). Catalysed by glucose-1-phosphate thymidylyltransferase: rffH (SPC_4037).
2. dTDP-glucose => dTDP-4-oxo-6-deoxy-D-glucose. dTDP-glucose <=> dTDP-4-oxo-6-deoxy-D-glucose + H2O (R06513, EC 4.2.1.46). Catalysed by dTDP-glucose 4,6-dehydratase: rffG (SPC_4036).
3. dTDP-4-oxo-6-deoxy-D-glucose => dTDP-4-dehydro-beta-L-rhamnose. Reaction R06514. No gene is listed for this step.
4. dTDP-4-dehydro-beta-L-rhamnose => dTDP-L-rhamnose. Reaction R02777. No gene is listed for this step.

Further reactions:
- D-Glucose 1-phosphate <=> D-Glucose 6-phosphate (R08639, EC 5.4.2.2). Catalysed by phosphoglucomutase: pgm (SPC_0707).
- 1D-myo-Inositol 3-phosphate => myo-Inositol. 1D-myo-Inositol 3-phosphate + H2O <=> myo-Inositol + Orthophosphate (R01187, EC 3.1.3.25). Catalysed by myo-inositol-1(or 4)-monophosphatase: suhB (SPC_1105).
- D-Glucose => D-Glucose 6-phosphate. ATP + D-Glucose <=> ADP + D-Glucose 6-phosphate (R00299, EC 2.7.1.2). Catalysed by glucokinase: glk (SPC_1252).

Compounds on the reference map, across all species:
D-Glucose; D-Glucose 6-phosphate; D-Glucose 1-phosphate; myo-Inositol; Streptomycin; dTDP-4-dehydro-beta-L-rhamnose; 2,4,6/3,5-Pentahydroxycyclohexanone; dTDP-glucose; Streptidine 6-phosphate; Streptomycin 6-phosphate; 1-Amino-1-deoxy-scyllo-inositol; Dihydrostreptomycin 6-phosphate; 1-Amino-1-deoxy-scyllo-inositol 4-phosphate; 1-Guanidino-1-deoxy-scyllo-inositol 4-phosphate; 1D-1-Guanidino-3-amino-1,3-dideoxy-scyllo-inositol; dTDP-L-rhamnose; dTDP-L-dihydrostreptose; 1D-myo-Inositol 3-phosphate; 1-Guanidino-1-deoxy-scyllo-inositol; 1D-1-Guanidino-1-deoxy-3-dehydro-scyllo-inositol; O-(1->4)-alpha-L-Dihydrostreptosyl-streptidine 6-phosphate; NDP-N-methyl-L-glucosamine; N1-Amidinostreptamine 6-phosphate; dTDP-4-oxo-6-deoxy-D-glucose

Related pathways:
- Polyketide sugar unit biosynthesis
